One subsystem of Mergem of  translated to metanetx (mergem v1.1.0) (natJimenez/eukaryo_methods), a genome-scale metabolic model of an organism or community that the file does not name: 3 reactions and 4 genes.

reaction | equation | compartment | EC | gene rule | PMID
3-demethylubiquinol 3-O-methyltransferase | S-adenosyl-L-methionine + 3-demethylubiquinol-9 => H+ + ubiquinol-9 + S-adenosyl-L-homocysteine | cytosol | - | gp_EGV__NINE____EIGHT____SEVEN____NINE____ONE______FOUR____SIX______ONE__ or gp_EGV__NINE____TWO____THREE____FOUR____NINE______FOUR____SIX______ONE__ | -
4-hydroxybenzoate-nonaprenyl transferase | all-trans-nonaprenyl diphosphate + 4-hydroxybenzoate => 3-nonaprenyl-4-hydroxybenzoate + diphosphate | cytosol | - | gp_EGV__NINE____EIGHT____NINE____ONE____THREE______FOUR____SIX______ONE__ | -
RXN-9242 | S-adenosyl-L-methionine + 2-methoxy-6-all trans-nonaprenyl-1,4-benzoquinol => H+ + 6-methoxy-3-methyl-2-all-trans-nonaprenyl-1,4-benzoquinol + S-adenosyl-L-homocysteine | cytosol | - | gp_EGW__ONE____ZERO____FIVE____EIGHT____NINE______FOUR____SIX______ONE__ | -

Genes: gp_EGV__NINE____EIGHT____SEVEN____NINE____ONE______FOUR____SIX______ONE__, gp_EGV__NINE____TWO____THREE____FOUR____NINE______FOUR____SIX______ONE__, gp_EGV__NINE____EIGHT____NINE____ONE____THREE______FOUR____SIX______ONE__, gp_EGW__ONE____ZERO____FIVE____EIGHT____NINE______FOUR____SIX______ONE__

Subsystem: ubiquinol-9 biosynthesis (prokaryotic)